Model Exported from COBRA Toolbox (emilpaulitz/PCM): MetaCyc:L-isoleucine biosynthesis I (from threonine)
Organism: an organism or community that the file does not name
3 reactions and 3 genes.

reaction | equation | compartment | EC | gene rule | PMID
R02199: L-Isoleucine:2-oxoglutarate aminotransferase | alpha-Ketoglutarate, 2-Oxoglutarate + H+, proton + L-Isoleucine <-> Glutamate + (S)-3-Methyl-2-oxopentanoic acid | chloroplast | 2.6.1.42 | ATYo_0_3G44970 | -
R05070: (R)-2,3-Dihydroxy-3-methylpentanoate hydro-lyase | (R)-2,3-Dihydroxy-3-methylpentanoate -> H2O, water + (S)-3-Methyl-2-oxopentanoic acid | chloroplast | 4.2.1.9 | ATYo_0_3G33070 | -
R08648: pyruvate:2-oxobutanoate acetaldehydetransferase (decarboxylating) | Pyruvate + 2 H+, proton + 2-Oxobutanoate -> CO2, carbon dioxide + (S)-2-Aceto-2-hydroxybutanoate | chloroplast | 2.2.1.6 | ATYo_0_3G43890 | -

Genes: ATYo_0_3G44970, ATYo_0_3G33070, ATYo_0_3G43890